methyl indole-3-acetate interconversion in Arabidopsis thaliana
Subsystem of ARA (lmarmiesse/TIMViz), a genome-scale metabolic model of Arabidopsis thaliana. It holds 3 reactions and 15 genes.

1. RXN-10711, EC 3.1.1.1
   methyl indole-3-acetate + H2O → H+ + indole-3-acetate + methanol  (cytosol)
   Genes: MES17 [AT3G10870] or MVP1 [AT1G54030] or MES13 [AT1G26360] or GLL22 [AT1G54000] or MES15 [AT1G69240] or AT1G54010 or MES11 [AT3G29770]

2. RXN-9825
   indole-3-acetate + S-adenosyl-L-methionine → S-adenosyl-L-homocysteine + methyl indole-3-acetate  (cytosol)
   Genes: IAMT1 [AT5G55250] or IAMT1 [AT5G55250]

3. RXN0A-10711, EC 3.1.1.1
   methyl indole-3-acetate + H2O → indole-3-acetate + methanol  (cytosol)
   Genes: MES18 [AT5G58310] or MES16 [AT4G16690] or MES9 [AT4G37150] or MES3 [AT2G23610] or ACL [AT2G23600] or MES7 [AT2G23560] or MES1 [AT2G23620] or MES17 [AT3G10870]